# Cardiolipin Biosynthesis CL(20:2(11Z,14Z)/16:0/20:3(11Z,14Z,17Z)/22:6(4Z,7Z,10Z,13Z,16Z,19Z)) (SMP0220735)

Organism: Homo sapiens
Category: Metabolite Pathway / Metabolic

## Reactions among these elements
1. Dihydroxyacetone phosphate + NADH => Glycerol 3-phosphate + NAD; enzyme: Glycerol-3-phosphate dehydrogenase [NAD(+)], cytoplasmic (GPD1)
2. Eicosadienoyl-CoA + Glycerol 3-phosphate => Coenzyme A + LysoPA(20:2(11Z,14Z)/0:0); enzyme: Glycerol-3-phosphate acyltransferase (GPAM)

## Proteins
Glycerol-3-phosphate dehydrogenase [NAD(+)], cytoplasmic (GPD1, P21695); 1-Acyl-sn-glycerol-3-phosphate acyltransferase epsilon (AGPAT5, Q9NUQ2); Phosphatidate cytidylyltransferase 2 (CDS2, O95674); CDP-diacylglycerol--glycerol-3-phosphate 3-phosphatidyltransferase, mitochondrial (PGS1, Q32NB8); Phosphatidylglycerophosphatase and protein-tyrosine phosphatase 1 (PTPMT1, Q8WUK0); Cardiolipin synthase (CRLS1, Q9UJA2); Glycerol-3-phosphate acyltransferase

## Genes in the diagram
GPAM

## Metabolites
Coenzyme A; Cytidine monophosphate; Cytidine triphosphate; Dihydroxyacetone phosphate; Eicosadienoyl-CoA; Glycerol 3-phosphate; Hydrogen Ion; LysoPA(20:2(11Z,14Z)/0:0); NAD; NADH; PA(20:2(11Z,14Z)/16:0); PG(16:0/16:0); Phosphate; Pyrophosphate; Water

## Description
Cardiolipin (CL) is an important component of the inner mitochondrial membrane where it constitutes about 20% of the total lipid composition. It is essential for the optimal function of numerous enzymes that are involved in mitochondrial energy metabolism (Wikipedia). Cardiolipin biosynthesis occurs mainly in the mitochondria, but there also exists an alternative synthesis route for CDP-diacylglycerol that takes place in the endoplasmic reticulum. This second route may supplement this pathway. All membrane-localized enzymes are coloured dark green in the image. First, dihydroxyacetone phosphate (or glycerone phosphate) from glycolysis is used by the cytosolic enzyme glycerol-3-phosphate dehydrogenase [NAD(+)] to synthesize sn-glycerol 3-phosphate. Second, the mitochondrial outer membrane enzyme glycerol-3-phosphate acyltransferase esterifies an acyl-group to the sn-1 position of sn-glycerol 3-phosphate to form 1-acyl-sn-glycerol 3-phosphate (lysophosphatidic acid or LPA). Third, the enzyme 1-acyl-sn-glycerol-3-phosphate acyltransferase converts LPA into phosphatidic acid (PA or 1,2-diacyl-sn-glycerol 3-phosphate) by esterifying an acyl-group to the sn-2 position of the glycerol backbone. PA is then transferred to the inner mitochondrial membrane to continue cardiolipin synthesis. Fourth, magnesium-dependent phosphatidate cytidylyltransferase catalyzes the conversion of PA into CDP-diacylglycerol. Fifth, CDP-diacylglycerol--glycerol-3-phosphate 3-phosphatidyltransferase synthesizes phosphatidylglycerophosphate (PGP). Sixth, phosphatidylglycerophosphatase and protein-tyrosine phosphatase dephosphorylates PGP to form phosphatidylglycerol (PG). Last, cardiolipin synthase catalyzes the synthesis of cardiolipin by transferring a phosphatidyl group from a second CDP-diacylglycerol to PG. It requires a divalent metal cation cofactor.

## References
PMID 16678169, PMID 21173190, PMID 22409430, PMID 16460752, PMID 24549054, PMID 7772607, PMID 14702039, PMID 17974005